Lactobacillus casei 5b (Tjmoutinho/Lactobacillus): Transport
Organism: Lacticaseibacillus casei 5b
113 reactions and 122 genes.
The model file names no subsystems; reactions are grouped by the subsystem or pathway that their identifiers have in BiGG, VMH, KEGG or MetaCyc, so a group may be only a fragment of its pathway.

1. hydrogenase (ubiquinone-8: 2 protons) (rxn10118_c), EC 1.18.99.1
   2 H+ [cytosol] + H2 [cytosol] + Ubiquinone-8 [cytosol] → 2 H+ [extracellular] + Ubiquinol-8 [cytosol]
   Genes: 1378069_._5_._peg_._359 or 1378069_._5_._peg_._360 or 1378069_._5_._peg_._730

2. L-methionine R-oxide transport via ABC system (rxn05614_c)
   H2O [cytosol] + ATP [cytosol] + L-methionine R-oxide [extracellular] → ADP [cytosol] + Phosphate [cytosol] + H+ [cytosol] + L-methionine R-oxide [cytosol]
   Genes: (1378069_._5_._peg_._2182 or 1378069_._5_._peg_._516 or 1378069_._5_._peg_._517) and 1378069_._5_._peg_._519

3. Lead (Pb+2) ABC transporter (rxn10344_c)
   H2O [cytosol] + ATP [cytosol] + Pb [cytosol] → ADP [cytosol] + Phosphate [cytosol] + H+ [cytosol] + Pb [extracellular]
   Genes: 1378069_._5_._peg_._1633 or 1378069_._5_._peg_._2778 or 1378069_._5_._peg_._2874

4. glycine transport in/out via proton symport (rxn05582_c), EC 2.A.3.1.-
   Glycine [extracellular] + H+ [extracellular] ⇌ Glycine [cytosol] + H+ [cytosol]
   Genes: 1378069_._5_._peg_._2512

5. oligopeptide-transporting ATPase (rxn05542_c), EC 3.6.3.23, 3.A.1.5.-
   H2O [cytosol] + ATP [cytosol] + L-alanylglycine [extracellular] → ADP [cytosol] + Phosphate [cytosol] + H+ [cytosol] + L-alanylglycine [cytosol]
   Genes: (1378069_._5_._peg_._1204 or 1378069_._5_._peg_._2122 or 1378069_._5_._peg_._643) or (1378069_._5_._peg_._1202 or 1378069_._5_._peg_._2120 or 1378069_._5_._peg_._640) or (1378069_._5_._peg_._1205 or 1378069_._5_._peg_._2121 or 1378069_._5_._peg_._642) or (1378069_._5_._peg_._1201 or 1378069_._5_._peg_._1353 or 1378069_._5_._peg_._181 or 1378069_._5_._peg_._2118 or 1378069_._5_._peg_._2930 or 1378069_._5_._peg_._546)

6. Dipeptide transport via ABC system (ala-thr) (rxn05545_c), EC 3.A.1.5.-
   H2O [cytosol] + ATP [cytosol] + ala-L-Thr-L [extracellular] → ADP [cytosol] + Phosphate [cytosol] + H+ [cytosol] + ala-L-Thr-L [cytosol]
   Genes: (1378069_._5_._peg_._1204 or 1378069_._5_._peg_._2122 or 1378069_._5_._peg_._643) or (1378069_._5_._peg_._1202 or 1378069_._5_._peg_._2120 or 1378069_._5_._peg_._640) or (1378069_._5_._peg_._1205 or 1378069_._5_._peg_._2121 or 1378069_._5_._peg_._642) or (1378069_._5_._peg_._1201 or 1378069_._5_._peg_._1353 or 1378069_._5_._peg_._181 or 1378069_._5_._peg_._2118 or 1378069_._5_._peg_._2930 or 1378069_._5_._peg_._546)

7. Dipeptide transport via ABC system (ala-glu) (rxn05541_c), EC 3.A.1.5.-
   H2O [cytosol] + ATP [cytosol] + ala-L-glu-L [extracellular] → ADP [cytosol] + Phosphate [cytosol] + H+ [cytosol] + ala-L-glu-L [cytosol]
   Genes: (1378069_._5_._peg_._1204 or 1378069_._5_._peg_._2122 or 1378069_._5_._peg_._643) or (1378069_._5_._peg_._1202 or 1378069_._5_._peg_._2120 or 1378069_._5_._peg_._640) or (1378069_._5_._peg_._1205 or 1378069_._5_._peg_._2121 or 1378069_._5_._peg_._642) or (1378069_._5_._peg_._1201 or 1378069_._5_._peg_._1353 or 1378069_._5_._peg_._181 or 1378069_._5_._peg_._2118 or 1378069_._5_._peg_._2930 or 1378069_._5_._peg_._546)

8. salicin transport via PEP:Pyr PTS (rxn05647_c)
   Phosphoenolpyruvate [cytosol] + Salicin [extracellular] ⇌ Pyruvate [cytosol] + Salicin-6P [cytosol]
   Genes: (1378069_._5_._peg_._2333 or 1378069_._5_._peg_._388 or 1378069_._5_._peg_._442) and (1378069_._5_._peg_._2333 or 1378069_._5_._peg_._388 or 1378069_._5_._peg_._442) and (1378069_._5_._peg_._2333 or 1378069_._5_._peg_._388 or 1378069_._5_._peg_._442) and 1378069_._5_._peg_._2793

9. D-glucosamine transport via PEP:Pyr PTS (rxn05569_c)
   Phosphoenolpyruvate [cytosol] + GLUM [extracellular] ⇌ Pyruvate [cytosol] + D-Glucosamine phosphate [cytosol]
   Genes: 1378069_._5_._peg_._2793

10. D-fructose transport via PEP:Pyr PTS (rxn05560_c)
   Phosphoenolpyruvate [cytosol] + D-Fructose [extracellular] ⇌ Pyruvate [cytosol] + D-fructose-1-phosphate [cytosol]
   Genes: 1378069_._5_._peg_._2793 and 1378069_._5_._peg_._947 and 1378069_._5_._peg_._947 and 1378069_._5_._peg_._947

11. mannitol transport via PEP:Pyr PTS (rxn05617_c)
   Phosphoenolpyruvate [cytosol] + D-Mannitol [extracellular] ⇌ Pyruvate [cytosol] + D-mannitol-1-phosphate [cytosol]
   Genes: (1378069_._5_._peg_._2149 or 1378069_._5_._peg_._401) and (1378069_._5_._peg_._2149 or 1378069_._5_._peg_._401) and 1378069_._5_._peg_._2793 and 1378069_._5_._peg_._403

12. maltose transport via PEP:Pyr PTS (rxn05607_c)
   Phosphoenolpyruvate [cytosol] + Maltose [extracellular] ⇌ Pyruvate [cytosol] + maltose-6-phosphate [cytosol]
   Genes: 1378069_._5_._peg_._1500 and 1378069_._5_._peg_._1500 and 1378069_._5_._peg_._2793

13. sucrose transport via PEP:Pyr PTS (rxn05655_c)
   Phosphoenolpyruvate [cytosol] + Sucrose [extracellular] ⇌ Pyruvate [cytosol] + 6-Phosphosucrose [cytosol]
   Genes: 1378069_._5_._peg_._2793 and 1378069_._5_._peg_._790 and 1378069_._5_._peg_._790

14. Galactitol transport via PEP:Pyr PTS (rxn05567_c)
   Phosphoenolpyruvate [cytosol] + Dulcose [extracellular] ⇌ Pyruvate [cytosol] + Galactitol 1-phosphate [cytosol]
   Genes: (1378069_._5_._peg_._1484 or 1378069_._5_._peg_._1534) and (1378069_._5_._peg_._1485 or 1378069_._5_._peg_._1521) and (1378069_._5_._peg_._1486 or 1378069_._5_._peg_._1535) and 1378069_._5_._peg_._2793

15. N-Acetyl-D-glucosamine transport via PEP:Pyr PTS (rxn05485_c)
   Phosphoenolpyruvate [cytosol] + N-Acetyl-D-glucosamine [extracellular] ⇌ Pyruvate [cytosol] + N-Acetyl-D-glucosamine 6-phosphate [cytosol]
   Genes: 1378069_._5_._peg_._2793

16. arbutin transport via PEP:Pyr PTS (rxn05501_c)
   Phosphoenolpyruvate [cytosol] + Ursin [extracellular] ⇌ Pyruvate [cytosol] + Arbutin-6P [cytosol]
   Genes: (1378069_._5_._peg_._2333 or 1378069_._5_._peg_._388 or 1378069_._5_._peg_._442) and (1378069_._5_._peg_._2333 or 1378069_._5_._peg_._388 or 1378069_._5_._peg_._442) and (1378069_._5_._peg_._2333 or 1378069_._5_._peg_._388 or 1378069_._5_._peg_._442) and 1378069_._5_._peg_._2793

17. Lactose transport via PEP:Pyr PTS (rxn10865_c)
   Phosphoenolpyruvate [cytosol] + LACT [extracellular] ⇌ Pyruvate [cytosol] + Lactose-6-phosphate [cytosol]
   Genes: 1378069_._5_._peg_._1281 or 1378069_._5_._peg_._1283 or 1378069_._5_._peg_._1281

18. D-sorbitol transport via PEP:Pyr PTS (rxn10184_c)
   Phosphoenolpyruvate [cytosol] + Sorbitol [extracellular] ⇌ Pyruvate [cytosol] + Sorbitol 6-phosphate [cytosol]
   Genes: 1378069_._5_._peg_._1456 and 1378069_._5_._peg_._1458 and 1378069_._5_._peg_._2793

19. D-mannose transport via PEP:Pyr PTS (rxn05610_c)
   Phosphoenolpyruvate [cytosol] + D-Mannose [extracellular] ⇌ Pyruvate [cytosol] + D-mannose-6-phosphate [cytosol]
   Genes: (1378069_._5_._peg_._1322 or 1378069_._5_._peg_._1439 or 1378069_._5_._peg_._239) or ((1378069_._5_._peg_._1320 or 1378069_._5_._peg_._2173) and (1378069_._5_._peg_._1321 or 1378069_._5_._peg_._1438 or 1378069_._5_._peg_._238) and 1378069_._5_._peg_._1320 and 1378069_._5_._peg_._2793)

20. D-glucose transport via PEP:Pyr PTS (rxn05226_c)
   D-Glucose [extracellular] + Phosphoenolpyruvate [cytosol] ⇌ Pyruvate [cytosol] + D-glucose-6-phosphate [cytosol]
   Genes: 1378069_._5_._peg_._2793 or (1378069_._5_._peg_._1500 and 1378069_._5_._peg_._1500)

21. trehalose transport via PEP:Pyr PTS (rxn02005_c)
   Phosphoenolpyruvate [cytosol] + TRHL [extracellular] ⇌ Pyruvate [cytosol] + Trehalose 6-phosphate [cytosol]
   Genes: 1378069_._5_._peg_._1982 and 1378069_._5_._peg_._1982 and 1378069_._5_._peg_._2793

22. cellobiose transport via PEP:Pyr PTS (rxn05518_c)
   Phosphoenolpyruvate [cytosol] + CELB [extracellular] ⇌ Pyruvate [cytosol] + cellobiose 6-phoshate [cytosol]
   Genes: ((1378069_._5_._peg_._1331 or 1378069_._5_._peg_._1531 or 1378069_._5_._peg_._2215 or 1378069_._5_._peg_._2813 or 1378069_._5_._peg_._679) and (1378069_._5_._peg_._1334 or 1378069_._5_._peg_._1525 or 1378069_._5_._peg_._2216 or 1378069_._5_._peg_._2811 or 1378069_._5_._peg_._675)) or (1378069_._5_._peg_._1332 or 1378069_._5_._peg_._1530 or 1378069_._5_._peg_._2218 or 1378069_._5_._peg_._2814 or 1378069_._5_._peg_._284)

23. Cadmium-translocating P-type ATPase (rxn05516_c), EC 3.6.3.3, 3.6.3.46, 3.A.3.-.-
   H2O [cytosol] + ATP [cytosol] + Cd2+ [cytosol] → ADP [cytosol] + Phosphate [cytosol] + H+ [cytosol] + Cd2+ [extracellular]
   Genes: 1378069_._5_._peg_._1633 or 1378069_._5_._peg_._2778 or 1378069_._5_._peg_._2874

24. ATP phosphohydrolase (glycerol-3-phosphate-importing) (rxn05158_c), EC 3.6.3.20, 7.6.2.j
   H2O [cytosol] + ATP [cytosol] + Glycerol-3-phosphate [extracellular] → ADP [cytosol] + Phosphate [cytosol] + H+ [cytosol] + Glycerol-3-phosphate [cytosol]
   Genes: 1378069_._5_._peg_._1398 or 1378069_._5_._peg_._1400 or 1378069_._5_._peg_._1399

25. H2Ot5 (rxn05319_c)
   H2O [cytosol] → H2O [extracellular]

26. oligopeptide-transporting ATPase (rxn05539_c), EC 3.6.3.23, 3.A.1.5.-
   H2O [cytosol] + ATP [cytosol] + Cys-Gly [extracellular] → ADP [cytosol] + Phosphate [cytosol] + H+ [cytosol] + Cys-Gly [cytosol]
   Genes: (1378069_._5_._peg_._1204 or 1378069_._5_._peg_._2122 or 1378069_._5_._peg_._643) or (1378069_._5_._peg_._1202 or 1378069_._5_._peg_._2120 or 1378069_._5_._peg_._640) or (1378069_._5_._peg_._1205 or 1378069_._5_._peg_._2121 or 1378069_._5_._peg_._642) or (1378069_._5_._peg_._1201 or 1378069_._5_._peg_._1353 or 1378069_._5_._peg_._181 or 1378069_._5_._peg_._2118 or 1378069_._5_._peg_._2930 or 1378069_._5_._peg_._546)

27. D-gluconate transport via proton symport, reversible (rxn05571_c)
   H+ [extracellular] + GLCN [extracellular] ⇌ H+ [cytosol] + GLCN [cytosol]
   Genes: 1378069_._5_._peg_._2993 or 1378069_._5_._peg_._2994

28. Ammonia transport via diffusion (rxn05466_c)
   NH3 [extracellular] ⇌ NH3 [cytosol]
   Genes: 1378069_._5_._peg_._1958

29. hexanesulfonate transport via ABC system (rxn05585_c)
   H2O [cytosol] + ATP [cytosol] + hexanesulfonate [extracellular] → ADP [cytosol] + Phosphate [cytosol] + H+ [cytosol] + hexanesulfonate [cytosol]
   Genes: 1378069_._5_._peg_._2413

30. iron (II) transport via ABC system (rxn05555_c)
   H2O [cytosol] + ATP [cytosol] + Fe2+ [extracellular] → ADP [cytosol] + Phosphate [cytosol] + H+ [cytosol] + Fe2+ [cytosol]
   Genes: 1378069_._5_._peg_._2853

31. oligopeptide-transporting ATPase (rxn05535_c), EC 3.6.3.23, 3.A.1.5.-
   H2O [cytosol] + ATP [cytosol] + Gly-Met [extracellular] → ADP [cytosol] + Phosphate [cytosol] + H+ [cytosol] + Gly-Met [cytosol]
   Genes: (1378069_._5_._peg_._1204 or 1378069_._5_._peg_._2122 or 1378069_._5_._peg_._643) or (1378069_._5_._peg_._1202 or 1378069_._5_._peg_._2120 or 1378069_._5_._peg_._640) or (1378069_._5_._peg_._1205 or 1378069_._5_._peg_._2121 or 1378069_._5_._peg_._642) or (1378069_._5_._peg_._1201 or 1378069_._5_._peg_._1353 or 1378069_._5_._peg_._181 or 1378069_._5_._peg_._2118 or 1378069_._5_._peg_._2930 or 1378069_._5_._peg_._546)

32. phosphate-transporting ATPase (rxn05145_c), EC 3.6.3.27, 3.A.1.7.-, 7.3.2.1
   H2O [cytosol] + ATP [cytosol] + Phosphate [extracellular] ⇌ ADP [cytosol] + 2 Phosphate [cytosol] + H+ [cytosol]
   Genes: (1378069_._5_._peg_._2064 or 1378069_._5_._peg_._885) and (1378069_._5_._peg_._2067 or 1378069_._5_._peg_._2068) and 1378069_._5_._peg_._2065 and 1378069_._5_._peg_._2066

33. nonpolar-amino-acid-transporting ATPase (rxn05219_c), EC 3.6.3.22
   H2O [cytosol] + ATP [cytosol] + L-Methionine [extracellular] → ADP [cytosol] + Phosphate [cytosol] + L-Methionine [cytosol] + H+ [cytosol]
   Genes: (1378069_._5_._peg_._2182 or 1378069_._5_._peg_._516 or 1378069_._5_._peg_._517) and 1378069_._5_._peg_._519

34. cytochrome oxidase bo3 (ubiquinol-8: 2.5 protons) (rxn10113_c)
   0.5 O2 [cytosol] + 2.5 H+ [cytosol] + Ubiquinol-8 [cytosol] → H2O [cytosol] + 2.5 H+ [extracellular] + Ubiquinone-8 [cytosol]
   Genes: (1378069_._5_._peg_._359 or 1378069_._5_._peg_._360 or 1378069_._5_._peg_._730) and (1378069_._5_._peg_._359 or 1378069_._5_._peg_._360 or 1378069_._5_._peg_._731)

35. Choline ABC transport (rxn05184_c)
   H2O [cytosol] + ATP [cytosol] + Choline sulfate [extracellular] → ADP [cytosol] + Phosphate [cytosol] + H+ [cytosol] + Choline sulfate [cytosol]
   Genes: 1378069_._5_._peg_._1630

36. zinc transport via ABC system (rxn05150_c), EC 3.A.1.15.-, 7.2.2.s
   H2O [cytosol] + ATP [cytosol] + Zn2+ [extracellular] → ADP [cytosol] + Phosphate [cytosol] + Zn2+ [cytosol] + H+ [cytosol]
   Genes: 1378069_._5_._peg_._2996

37. choline transport via ABC system (rxn05159_c)
   H2O [cytosol] + ATP [cytosol] + Choline [extracellular] → ADP [cytosol] + Phosphate [cytosol] + H+ [cytosol] + Choline [cytosol]
   Genes: 1378069_._5_._peg_._1630

38. oligopeptide-transporting ATPase (rxn05533_c), EC 3.6.3.23, 3.A.1.5.-
   H2O [cytosol] + ATP [cytosol] + ala-L-asp-L [extracellular] → ADP [cytosol] + Phosphate [cytosol] + H+ [cytosol] + ala-L-asp-L [cytosol]
   Genes: (1378069_._5_._peg_._1204 or 1378069_._5_._peg_._2122 or 1378069_._5_._peg_._643) or (1378069_._5_._peg_._1202 or 1378069_._5_._peg_._2120 or 1378069_._5_._peg_._640) or (1378069_._5_._peg_._1205 or 1378069_._5_._peg_._2121 or 1378069_._5_._peg_._642) or (1378069_._5_._peg_._1201 or 1378069_._5_._peg_._1353 or 1378069_._5_._peg_._181 or 1378069_._5_._peg_._2118 or 1378069_._5_._peg_._2930 or 1378069_._5_._peg_._546)

39. melibiose transport in via symport (rxn05612_c)
   H+ [extracellular] + Melibiose [extracellular] ⇌ H+ [cytosol] + Melibiose [cytosol]
   Genes: 1378069_._5_._peg_._2848

40. ethanesulfonate transport via ABC system (rxn05552_c)
   H2O [cytosol] + ATP [cytosol] + ethanesulfonate [extracellular] → ADP [cytosol] + Phosphate [cytosol] + H+ [cytosol] + ethanesulfonate [cytosol]
   Genes: 1378069_._5_._peg_._2413

41. ATP phosphohydrolase (taurine-importing) (rxn05172_c), EC 3.6.3.36, 3.A.1.17.-
   H2O [cytosol] + ATP [cytosol] + Taurine [extracellular] → ADP [cytosol] + Phosphate [cytosol] + H+ [cytosol] + Taurine [cytosol]
   Genes: 1378069_._5_._peg_._2413

42. 2-dehydro-3-deoxy-D-gluconate transport via proton symport, reversible (rxn05681_c)
   H+ [extracellular] + 2-keto-3-deoxygluconate [extracellular] ⇌ H+ [cytosol] + 2-keto-3-deoxygluconate [cytosol]
   Genes: 1378069_._5_._peg_._1478

43. Gly-Phe ABC transporters (rxn12850_c), EC 3.A.1.5.-
   H2O [cytosol] + ATP [cytosol] + Gly-Phe [extracellular] → ADP [cytosol] + Phosphate [cytosol] + H+ [cytosol] + Gly-Phe [cytosol]
   Genes: (1378069_._5_._peg_._1204 or 1378069_._5_._peg_._2122 or 1378069_._5_._peg_._643) or (1378069_._5_._peg_._1202 or 1378069_._5_._peg_._2120 or 1378069_._5_._peg_._640) or (1378069_._5_._peg_._1205 or 1378069_._5_._peg_._2121 or 1378069_._5_._peg_._642) or (1378069_._5_._peg_._1201 or 1378069_._5_._peg_._1353 or 1378069_._5_._peg_._181 or 1378069_._5_._peg_._2118 or 1378069_._5_._peg_._2930 or 1378069_._5_._peg_._546)

44. D-serine transport via proton symport (rxn05649_c), EC 2.A.3.1.-
   H+ [extracellular] + D-Serine [extracellular] ⇌ H+ [cytosol] + D-Serine [cytosol]
   Genes: 1378069_._5_._peg_._2512

45. SERt2 (rxn05307_c), EC 2.A.42.-.-
   L-Serine [extracellular] + H+ [extracellular] ⇌ L-Serine [cytosol] + H+ [cytosol]
   Genes: 1378069_._5_._peg_._2512

46. D-xylose transport in via proton symport (rxn05671_c)
   H+ [extracellular] + Xylose [extracellular] ⇌ H+ [cytosol] + Xylose [cytosol]
   Genes: 1378069_._5_._peg_._832

47. D-methionine transport via ABC system (rxn05183_c), EC 7.4.2.j
   H2O [cytosol] + ATP [cytosol] + D-Methionine [extracellular] → ADP [cytosol] + Phosphate [cytosol] + H+ [cytosol] + D-Methionine [cytosol]
   Genes: (1378069_._5_._peg_._2182 or 1378069_._5_._peg_._516 or 1378069_._5_._peg_._517) and 1378069_._5_._peg_._519

48. Butyro-betaine ABC transport (rxn05193_c)
   H2O [cytosol] + ATP [cytosol] + Butyro-betaine [extracellular] → ADP [cytosol] + Phosphate [cytosol] + H+ [cytosol] + Butyro-betaine [cytosol]
   Genes: (1378069_._5_._peg_._1569 or 1378069_._5_._peg_._2289) and (1378069_._5_._peg_._1569 or 1378069_._5_._peg_._2290) and (1378069_._5_._peg_._1570 or 1378069_._5_._peg_._2291)

49. Gly-Cys ABC transporters (rxn12848_c), EC 3.A.1.5.-
   H2O [cytosol] + ATP [cytosol] + Gly-Cys [extracellular] → ADP [cytosol] + Phosphate [cytosol] + H+ [cytosol] + Gly-Cys [cytosol]
   Genes: (1378069_._5_._peg_._1204 or 1378069_._5_._peg_._2122 or 1378069_._5_._peg_._643) or (1378069_._5_._peg_._1202 or 1378069_._5_._peg_._2120 or 1378069_._5_._peg_._640) or (1378069_._5_._peg_._1205 or 1378069_._5_._peg_._2121 or 1378069_._5_._peg_._642) or (1378069_._5_._peg_._1201 or 1378069_._5_._peg_._1353 or 1378069_._5_._peg_._181 or 1378069_._5_._peg_._2118 or 1378069_._5_._peg_._2930 or 1378069_._5_._peg_._546)

50. Xanthine ion-coupled transport (rxn05202_c), EC 2.A.40.-.-
   H+ [extracellular] + XAN [extracellular] ⇌ H+ [cytosol] + XAN [cytosol]
   Genes: 1378069_._5_._peg_._455

51. oligopeptide-transporting ATPase (rxn05547_c), EC 3.6.3.23, 3.A.1.5.-
   H2O [cytosol] + ATP [cytosol] + Gly-Gln [extracellular] → ADP [cytosol] + Phosphate [cytosol] + H+ [cytosol] + Gly-Gln [cytosol]
   Genes: (1378069_._5_._peg_._1204 or 1378069_._5_._peg_._2122 or 1378069_._5_._peg_._643) or (1378069_._5_._peg_._1202 or 1378069_._5_._peg_._2120 or 1378069_._5_._peg_._640) or (1378069_._5_._peg_._1205 or 1378069_._5_._peg_._2121 or 1378069_._5_._peg_._642) or (1378069_._5_._peg_._1201 or 1378069_._5_._peg_._1353 or 1378069_._5_._peg_._181 or 1378069_._5_._peg_._2118 or 1378069_._5_._peg_._2930 or 1378069_._5_._peg_._546)

52. riboflavin transport in via proton symport (rxn05645_c)
   H+ [extracellular] + Riboflavin [extracellular] ⇌ H+ [cytosol] + Riboflavin [cytosol]
   Genes: 1378069_._5_._peg_._971

53. ATP phosphohydrolase (disaccharide-importing) (rxn05608_c), EC 3.6.3.18
   H2O [cytosol] + ATP [cytosol] + Amylotriose [extracellular] → ADP [cytosol] + Phosphate [cytosol] + H+ [cytosol] + Amylotriose [cytosol]
   Genes: 1378069_._5_._peg_._2469

54. D-alanine transport via proton symport (rxn05494_c), EC 2.A.3.1.-
   H+ [extracellular] + D-Alanine [extracellular] ⇌ H+ [cytosol] + D-Alanine [cytosol]
   Genes: 1378069_._5_._peg_._2512 or 1378069_._5_._peg_._2512

55. monosaccharide-transporting ATPase (rxn05549_c), EC 3.6.3.17
   H2O [cytosol] + ATP [cytosol] + Thyminose [extracellular] → ADP [cytosol] + Phosphate [cytosol] + H+ [cytosol] + Thyminose [cytosol]
   Genes: 1378069_._5_._peg_._197 and 1378069_._5_._peg_._198 and 1378069_._5_._peg_._199

56. Maltose-ABC transport (rxn05170_c), EC 3.6.3.18, 3.6.3.19, 3.A.1.1.-
   H2O [cytosol] + ATP [cytosol] + Maltose [extracellular] → ADP [cytosol] + Phosphate [cytosol] + H+ [cytosol] + Maltose [cytosol]
   Genes: 1378069_._5_._peg_._2469

57. Isethionate transport via ABC system (rxn05594_c)
   H2O [cytosol] + ATP [cytosol] + Isethionate [extracellular] → ADP [cytosol] + Phosphate [cytosol] + H+ [cytosol] + Isethionate [cytosol]
   Genes: 1378069_._5_._peg_._2413

58. butanesulfonate transport via ABC system (rxn05512_c)
   H2O [cytosol] + ATP [cytosol] + butanesulfonate [extracellular] → ADP [cytosol] + Phosphate [cytosol] + H+ [cytosol] + butanesulfonate [cytosol]
   Genes: 1378069_._5_._peg_._2413

59. L-lysine reversible transport via proton symport (rxn09674_c)
   L-Lysine [extracellular] + H+ [extracellular] ⇌ L-Lysine [cytosol] + H+ [cytosol]
   Genes: 1378069_._5_._peg_._556 or 1378069_._5_._peg_._756

60. Glycine betaine transport via ABC system (rxn05181_c), EC 3.A.1.12.-
   H2O [cytosol] + ATP [cytosol] + BET [extracellular] → ADP [cytosol] + Phosphate [cytosol] + H+ [cytosol] + BET [cytosol]
   Genes: ((1378069_._5_._peg_._1569 or 1378069_._5_._peg_._2289) and (1378069_._5_._peg_._1569 or 1378069_._5_._peg_._2290) and (1378069_._5_._peg_._1570 or 1378069_._5_._peg_._2291)) or (1378069_._5_._peg_._1570 or 1378069_._5_._peg_._2291)

61. Gly-Try ABC transporters (rxn12851_c), EC 3.A.1.5.-
   H2O [cytosol] + ATP [cytosol] + Gly-Tyr [extracellular] → ADP [cytosol] + Phosphate [cytosol] + H+ [cytosol] + Gly-Tyr [cytosol]
   Genes: (1378069_._5_._peg_._1204 or 1378069_._5_._peg_._2122 or 1378069_._5_._peg_._643) or (1378069_._5_._peg_._1202 or 1378069_._5_._peg_._2120 or 1378069_._5_._peg_._640) or (1378069_._5_._peg_._1205 or 1378069_._5_._peg_._2121 or 1378069_._5_._peg_._642) or (1378069_._5_._peg_._1201 or 1378069_._5_._peg_._1353 or 1378069_._5_._peg_._181 or 1378069_._5_._peg_._2118 or 1378069_._5_._peg_._2930 or 1378069_._5_._peg_._546)

62. ATP phosphohydrolase (ferric-ion-transporting) (rxn05195_c), EC 3.6.3.30, 7.2.2.e
   H2O [cytosol] + ATP [cytosol] + fe3 [extracellular] → ADP [cytosol] + Phosphate [cytosol] + H+ [cytosol] + fe3 [cytosol]

63. Proton sodium antiport (rxn05209_c)
   H+ [cytosol] + Na+ [extracellular] ⇌ H+ [extracellular] + Na+ [cytosol]
   Genes: 1378069_._5_._peg_._1851 or 1378069_._5_._peg_._1968 or 1378069_._5_._peg_._1968

64. manganese transport in via proton symport (rxn05618_c), EC 2.A.55.-.-
   Mn2+ [extracellular] + H+ [extracellular] → Mn2+ [cytosol] + H+ [cytosol]
   Genes: 1378069_._5_._peg_._117 or 1378069_._5_._peg_._1602 or 1378069_._5_._peg_._1734

65. cobalt transport in/out via permease (no H+) (rxn10474_c)
   Co2+ [cytosol] ⇌ Co2+ [extracellular]
   Genes: 1378069_._5_._peg_._1598 or 1378069_._5_._peg_._1866 or 1378069_._5_._peg_._2040

66. arsenobetaine transport in via ABC system (rxn05504_c)
   H2O [cytosol] + ATP [cytosol] + ARSENOBETAINE [extracellular] → ADP [cytosol] + Phosphate [cytosol] + H+ [cytosol] + ARSENOBETAINE [cytosol]
   Genes: (1378069_._5_._peg_._1569 or 1378069_._5_._peg_._2289) and (1378069_._5_._peg_._1569 or 1378069_._5_._peg_._2290) and (1378069_._5_._peg_._1570 or 1378069_._5_._peg_._2291)

67. L-methionine S-oxide transport via ABC system (rxn05613_c)
   H2O [cytosol] + ATP [cytosol] + L-Methionine S-oxide [extracellular] → ADP [cytosol] + Phosphate [cytosol] + H+ [cytosol] + L-Methionine S-oxide [cytosol]
   Genes: (1378069_._5_._peg_._2182 or 1378069_._5_._peg_._516 or 1378069_._5_._peg_._517) and 1378069_._5_._peg_._519

68. Mercury (Hg+2) ABC transporter (rxn10343_c)
   H2O [cytosol] + ATP [cytosol] + Hg2+ [cytosol] → ADP [cytosol] + Phosphate [cytosol] + H+ [cytosol] + Hg2+ [extracellular]
   Genes: 1378069_._5_._peg_._1633 or 1378069_._5_._peg_._2778 or 1378069_._5_._peg_._2874

69. oligopeptide-transporting ATPase (rxn05544_c), EC 3.6.3.23, 3.A.1.5.-
   H2O [cytosol] + ATP [cytosol] + Ala-Leu [extracellular] → ADP [cytosol] + Phosphate [cytosol] + H+ [cytosol] + Ala-Leu [cytosol]
   Genes: (1378069_._5_._peg_._1204 or 1378069_._5_._peg_._2122 or 1378069_._5_._peg_._643) or (1378069_._5_._peg_._1202 or 1378069_._5_._peg_._2120 or 1378069_._5_._peg_._640) or (1378069_._5_._peg_._1205 or 1378069_._5_._peg_._2121 or 1378069_._5_._peg_._642) or (1378069_._5_._peg_._1201 or 1378069_._5_._peg_._1353 or 1378069_._5_._peg_._181 or 1378069_._5_._peg_._2118 or 1378069_._5_._peg_._2930 or 1378069_._5_._peg_._546)

70. cysteate transport via ABC system (rxn05599_c)
   H2O [cytosol] + ATP [cytosol] + L-Cysteate [extracellular] → ADP [cytosol] + Phosphate [cytosol] + H+ [cytosol] + L-Cysteate [cytosol]
   Genes: 1378069_._5_._peg_._2413

71. oligopeptide-transporting ATPase (rxn05537_c), EC 3.6.3.23
   H2O [cytosol] + ATP [cytosol] + gly-asp-L [extracellular] → ADP [cytosol] + Phosphate [cytosol] + H+ [cytosol] + gly-asp-L [cytosol]
   Genes: (1378069_._5_._peg_._1204 or 1378069_._5_._peg_._2122 or 1378069_._5_._peg_._643) or (1378069_._5_._peg_._1202 or 1378069_._5_._peg_._2120 or 1378069_._5_._peg_._640) or (1378069_._5_._peg_._1205 or 1378069_._5_._peg_._2121 or 1378069_._5_._peg_._642) or (1378069_._5_._peg_._1201 or 1378069_._5_._peg_._1353 or 1378069_._5_._peg_._181 or 1378069_._5_._peg_._2118 or 1378069_._5_._peg_._2930 or 1378069_._5_._peg_._546)

72. MOPS transport via ABC system (rxn05620_c)
   H2O [cytosol] + ATP [cytosol] + MOPS [extracellular] → ADP [cytosol] + Phosphate [cytosol] + H+ [cytosol] + MOPS [cytosol]
   Genes: 1378069_._5_._peg_._2413

73. cytochrome oxidase bd (menaquinol-8: 2 protons) (rxn10806_c)
   0.5 O2 [cytosol] + 2 H+ [cytosol] + Menaquinol 8 [cytosol] → H2O [cytosol] + 2 H+ [extracellular] + Menaquinone 8 [cytosol]
   Genes: (1378069_._5_._peg_._359 or 1378069_._5_._peg_._360 or 1378069_._5_._peg_._730) or (1378069_._5_._peg_._359 or 1378069_._5_._peg_._360 or 1378069_._5_._peg_._731)

74. Crotono-betaine ABC transport (rxn05192_c)
   H2O [cytosol] + ATP [cytosol] + crotonobetaine [extracellular] → ADP [cytosol] + Phosphate [cytosol] + H+ [cytosol] + crotonobetaine [cytosol]
   Genes: (1378069_._5_._peg_._1569 or 1378069_._5_._peg_._2289) and (1378069_._5_._peg_._1569 or 1378069_._5_._peg_._2290) and (1378069_._5_._peg_._1570 or 1378069_._5_._peg_._2291)

75. sulfoacetate transport via ABC system (rxn05656_c)
   H2O [cytosol] + ATP [cytosol] + Sulfoacetate [extracellular] → ADP [cytosol] + Phosphate [cytosol] + H+ [cytosol] + Sulfoacetate [cytosol]
   Genes: 1378069_._5_._peg_._2413

76. Dipeptide transport via ABC system (gly-pro-L) (rxn05538_c), EC 3.A.1.5.-
   H2O [cytosol] + ATP [cytosol] + gly-pro-L [extracellular] → ADP [cytosol] + Phosphate [cytosol] + H+ [cytosol] + gly-pro-L [cytosol]
   Genes: (1378069_._5_._peg_._1204 or 1378069_._5_._peg_._2122 or 1378069_._5_._peg_._643) or (1378069_._5_._peg_._1202 or 1378069_._5_._peg_._2120 or 1378069_._5_._peg_._640) or (1378069_._5_._peg_._1205 or 1378069_._5_._peg_._2121 or 1378069_._5_._peg_._642) or (1378069_._5_._peg_._1201 or 1378069_._5_._peg_._1353 or 1378069_._5_._peg_._181 or 1378069_._5_._peg_._2118 or 1378069_._5_._peg_._2930 or 1378069_._5_._peg_._546)

77. maltohexaose transport via ABC system (rxn10174_c)
   H2O [cytosol] + ATP [cytosol] + Maltohexaose [extracellular] → ADP [cytosol] + Phosphate [cytosol] + H+ [cytosol] + Maltohexaose [cytosol]
   Genes: 1378069_._5_._peg_._2469

78. Gly-Leu ABC transporters (rxn12849_c), EC 3.A.1.5.-
   H2O [cytosol] + ATP [cytosol] + Gly-Leu [extracellular] → ADP [cytosol] + Phosphate [cytosol] + H+ [cytosol] + Gly-Leu [cytosol]
   Genes: (1378069_._5_._peg_._1204 or 1378069_._5_._peg_._2122 or 1378069_._5_._peg_._643) or (1378069_._5_._peg_._1202 or 1378069_._5_._peg_._2120 or 1378069_._5_._peg_._640) or (1378069_._5_._peg_._1205 or 1378069_._5_._peg_._2121 or 1378069_._5_._peg_._642) or (1378069_._5_._peg_._1201 or 1378069_._5_._peg_._1353 or 1378069_._5_._peg_._181 or 1378069_._5_._peg_._2118 or 1378069_._5_._peg_._2930 or 1378069_._5_._peg_._546)

79. ABC-type manganese permease complex (rxn05149_c), EC 3.6.3.35, 3.A.1.15.-, 7.2.2.c
   H2O [cytosol] + ATP [cytosol] + Mn2+ [extracellular] → ADP [cytosol] + Phosphate [cytosol] + Mn2+ [cytosol] + H+ [cytosol]
   Genes: 1378069_._5_._peg_._107 and 1378069_._5_._peg_._108 and 1378069_._5_._peg_._109

80. O2 transport via diffusion (rxn05468_c)
   O2 [extracellular] ⇌ O2 [cytosol]

81. Dipeptide transport via ABC system (gly-glu) (rxn05534_c)
   H2O [cytosol] + ATP [cytosol] + gly-glu-L [extracellular] → ADP [cytosol] + Phosphate [cytosol] + H+ [cytosol] + gly-glu-L [cytosol]
   Genes: (1378069_._5_._peg_._1204 or 1378069_._5_._peg_._2122 or 1378069_._5_._peg_._643) or (1378069_._5_._peg_._1202 or 1378069_._5_._peg_._2120 or 1378069_._5_._peg_._640) or (1378069_._5_._peg_._1205 or 1378069_._5_._peg_._2121 or 1378069_._5_._peg_._642) or (1378069_._5_._peg_._1201 or 1378069_._5_._peg_._1353 or 1378069_._5_._peg_._181 or 1378069_._5_._peg_._2118 or 1378069_._5_._peg_._2930 or 1378069_._5_._peg_._546)

82. methanesulfonate transport via ABC system (rxn05621_c)
   H2O [cytosol] + ATP [cytosol] + methanesulfonate [extracellular] → ADP [cytosol] + Phosphate [cytosol] + H+ [cytosol] + methanesulfonate [cytosol]
   Genes: 1378069_._5_._peg_._2413

83. oligopeptide-transporting ATPase (rxn05540_c), EC 3.6.3.23, 3.A.1.5.-
   H2O [cytosol] + ATP [cytosol] + Ala-Gln [extracellular] → ADP [cytosol] + Phosphate [cytosol] + H+ [cytosol] + Ala-Gln [cytosol]
   Genes: (1378069_._5_._peg_._1204 or 1378069_._5_._peg_._2122 or 1378069_._5_._peg_._643) or (1378069_._5_._peg_._1202 or 1378069_._5_._peg_._2120 or 1378069_._5_._peg_._640) or (1378069_._5_._peg_._1205 or 1378069_._5_._peg_._2121 or 1378069_._5_._peg_._642) or (1378069_._5_._peg_._1201 or 1378069_._5_._peg_._1353 or 1378069_._5_._peg_._181 or 1378069_._5_._peg_._2118 or 1378069_._5_._peg_._2930 or 1378069_._5_._peg_._546)

84. Uracil permease (rxn05197_c), EC 2.A.40.-.-
   H+ [extracellular] + Uracil [extracellular] ⇌ H+ [cytosol] + Uracil [cytosol]
   Genes: 1378069_._5_._peg_._1055

85. ATP phosphohydrolase (polar-amino-acid-importing) (rxn05155_c), EC 3.6.3.21, 7.4.2.1
   H2O [cytosol] + ATP [cytosol] + L-Glutamine [extracellular] → ADP [cytosol] + Phosphate [cytosol] + L-Glutamine [cytosol] + H+ [cytosol]
   Genes: 1378069_._5_._peg_._1302 or 1378069_._5_._peg_._67

86. Dipeptide transport via ABC system (met-ala) (rxn05536_c), EC 3.A.1.5.-
   H2O [cytosol] + ATP [cytosol] + met-L-ala-L [extracellular] → ADP [cytosol] + Phosphate [cytosol] + H+ [cytosol] + met-L-ala-L [cytosol]
   Genes: (1378069_._5_._peg_._1204 or 1378069_._5_._peg_._2122 or 1378069_._5_._peg_._643) or (1378069_._5_._peg_._1202 or 1378069_._5_._peg_._2120 or 1378069_._5_._peg_._640) or (1378069_._5_._peg_._1205 or 1378069_._5_._peg_._2121 or 1378069_._5_._peg_._642) or (1378069_._5_._peg_._1201 or 1378069_._5_._peg_._1353 or 1378069_._5_._peg_._181 or 1378069_._5_._peg_._2118 or 1378069_._5_._peg_._2930 or 1378069_._5_._peg_._546)

87. Dipeptide transport via ABC system (gly-asn) (rxn05546_c), EC 3.A.1.5.-
   H2O [cytosol] + ATP [cytosol] + gly-asn-L [extracellular] → ADP [cytosol] + Phosphate [cytosol] + H+ [cytosol] + gly-asn-L [cytosol]
   Genes: (1378069_._5_._peg_._1204 or 1378069_._5_._peg_._2122 or 1378069_._5_._peg_._643) or (1378069_._5_._peg_._1202 or 1378069_._5_._peg_._2120 or 1378069_._5_._peg_._640) or (1378069_._5_._peg_._1205 or 1378069_._5_._peg_._2121 or 1378069_._5_._peg_._642) or (1378069_._5_._peg_._1201 or 1378069_._5_._peg_._1353 or 1378069_._5_._peg_._181 or 1378069_._5_._peg_._2118 or 1378069_._5_._peg_._2930 or 1378069_._5_._peg_._546)

88. Potassium uptake (rxn05206_c), EC 1.A.1.-.-
   K+ [extracellular] ⇌ K+ [cytosol]
   Genes: 1378069_._5_._peg_._1800

89. oligopeptide-transporting ATPase (rxn05543_c), EC 3.6.3.23, 3.A.1.5.-
   H2O [cytosol] + ATP [cytosol] + Ala-His [extracellular] → ADP [cytosol] + Phosphate [cytosol] + H+ [cytosol] + Ala-His [cytosol]
   Genes: (1378069_._5_._peg_._1204 or 1378069_._5_._peg_._2122 or 1378069_._5_._peg_._643) or (1378069_._5_._peg_._1202 or 1378069_._5_._peg_._2120 or 1378069_._5_._peg_._640) or (1378069_._5_._peg_._1205 or 1378069_._5_._peg_._2121 or 1378069_._5_._peg_._642) or (1378069_._5_._peg_._1201 or 1378069_._5_._peg_._1353 or 1378069_._5_._peg_._181 or 1378069_._5_._peg_._2118 or 1378069_._5_._peg_._2930 or 1378069_._5_._peg_._546)

90. thiamine transport via ABC system (rxn05177_c), EC 7.6.2.p
   H2O [cytosol] + ATP [cytosol] + Thiamin [extracellular] → ADP [cytosol] + Phosphate [cytosol] + H+ [cytosol] + Thiamin [cytosol]
   Genes: 1378069_._5_._peg_._185 and 1378069_._5_._peg_._186

91. Myo-inositol transporter 1 (rxn05593_c)
   H+ [extracellular] + L-Inositol [extracellular] ⇌ H+ [cytosol] + L-Inositol [cytosol]
   Genes: 1378069_._5_._peg_._2792 or 1378069_._5_._peg_._2980

92. CO2 transporter via diffusion (rxn05467_c)
   CO2 [extracellular] ⇌ CO2 [cytosol]

93. NADH dehydrogenase (demethylmenaquinone-8 & 2.8 protons) (rxn10124_c), EC 1.6.5.3
   NAD [cytosol] + 2.8 H+ [extracellular] + 2-Demethylmenaquinol 8 [cytosol] → NADH [cytosol] + 3.8 H+ [cytosol] + 2-Demethylmenaquinone 8 [cytosol]

94. spermidine transport via ABC system (rxn05175_c), EC 3.6.3.31
   H2O [cytosol] + ATP [cytosol] + Spermidine [extracellular] → ADP [cytosol] + Phosphate [cytosol] + H+ [cytosol] + Spermidine [cytosol]

95. Octadecanoate transport via proton symport (rxn10161_c)
   H+ [extracellular] + ocdca [extracellular] → H+ [cytosol] + ocdca [cytosol]

96. folate transport via proton simport (rxn05255_c)
   H+ [extracellular] + Folate [extracellular] → H+ [cytosol] + Folate [cytosol]

97. ARGt2 (rxn05303_c)
   L-Arginine [extracellular] + H+ [extracellular] → L-Arginine [cytosol] + H+ [cytosol]

98. Heme transport via ABC system (rxn05148_c)
   H2O [cytosol] + ATP [cytosol] + Heme [extracellular] → ADP [cytosol] + Phosphate [cytosol] + Heme [cytosol] + H+ [cytosol]

99. Pantothenate sodium symporter (rxn10180_c)
   PAN [extracellular] + Na+ [extracellular] → PAN [cytosol] + Na+ [cytosol]

100. chlorideion transport out via diffusion (rxn10473_c)
   Cl- [extracellular] → Cl- [cytosol]

101. sulfate transport in via proton symport (rxn05651_c), EC 2.A.53.-.-
   Sulfate [extracellular] + H+ [extracellular] → Sulfate [cytosol] + H+ [cytosol]

102. Branched chain amino acid:H+ symporter (Isoleucine) (rxn05244_c)
   H+ [extracellular] + L-Isoleucine [extracellular] → H+ [cytosol] + L-Isoleucine [cytosol]

103. Menaquinone transport (rxn12664_c)
   Menaquinone 7 [extracellular] → Menaquinone 7 [cytosol]

104. L-valine transport in via proton symport (rxn05669_c)
   H+ [extracellular] + L-Valine [extracellular] → H+ [cytosol] + L-Valine [cytosol]

105. calcium transport in/out via proton antiporter (rxn05514_c), EC 2.A.19.-.-
   Ca2+ [extracellular] + H+ [cytosol] → Ca2+ [cytosol] + H+ [extracellular]

106. L-tryptophan transport in via proton symport (rxn05663_c), EC 2.A.3.1.-
   L-Tryptophan [extracellular] + H+ [extracellular] → L-Tryptophan [cytosol] + H+ [cytosol]

107. NMN permease (rxn10181_c)
   Nicotinamide ribonucleotide [extracellular] → Nicotinamide ribonucleotide [cytosol]

108. Copper transport via ABC system (rxn10481_c)
   H2O [cytosol] + ATP [cytosol] + Cu2+ [extracellular] → ADP [cytosol] + Phosphate [cytosol] + Cu2+ [cytosol] + H+ [cytosol]
   Genes: 1378069_._5_._peg_._1633 or 1378069_._5_._peg_._2778 or 1378069_._5_._peg_._2874

109. Copper-transporting ATPase (rxn05528_c), EC 3.6.3.-, 3.6.3.4, 3.A.3.-.-
   H2O [cytosol] + ATP [cytosol] + Cu2+ [cytosol] → ADP [cytosol] + Phosphate [cytosol] + Cu2+ [extracellular] + H+ [cytosol]
   Genes: 1378069_._5_._peg_._1633 or 1378069_._5_._peg_._2778 or 1378069_._5_._peg_._2874

110. Mg2+-importing ATPase (rxn10571_c), EC 3.6.3.2, 7.2.2.m
   H2O [cytosol] + ATP [cytosol] + Mg [extracellular] → ADP [cytosol] + Phosphate [cytosol] + H+ [cytosol] + Mg [cytosol]

111. magnesium transport in/out via permease (no H+) (rxn05616_c), EC 1.A.35.-.-
   Mg [cytosol] ⇌ Mg [extracellular]
   Genes: 1378069_._5_._peg_._1598 or 1378069_._5_._peg_._1866 or 1378069_._5_._peg_._2040

112. monosaccharide-transporting ATPase (rxn05160_c), EC 3.6.3.17
   H2O [cytosol] + ATP [cytosol] + D-Ribose [extracellular] → ADP [cytosol] + Phosphate [cytosol] + H+ [cytosol] + D-Ribose [cytosol]
   Genes: 1378069_._5_._peg_._197 and 1378069_._5_._peg_._198 and 1378069_._5_._peg_._199

113. D-ribose transport out via ABC system (rxn05644_c), EC 3.A.1.2.-
   H2O [cytosol] + ATP [cytosol] + D-Ribose [cytosol] → ADP [cytosol] + Phosphate [cytosol] + H+ [cytosol] + D-Ribose [extracellular]
   Genes: 1378069_._5_._peg_._197 and 1378069_._5_._peg_._198 and 1378069_._5_._peg_._199